One subsystem of AGORA2 Streptococcus agalactiae str Gottschalk 998A, a genome-scale metabolic model of Streptococcus agalactiae str Gottschalk 998A, version 2.01: 11 reactions and 11 genes.

reaction | equation | compartment | EC | gene rule | PMID
adenylsuccinate lyase | N6-(1,2-Dicarboxyethyl)-AMP <=> AMP + Fumarate | cytosol | 4.3.2.2 | (WP_000572890.1 or SAG0215_RS119270) or (WP_000572890.1 or SAG0215_RS119270) | -
adenylosuccinate lyase | (S)-2-[5-Amino-1-(5-phospho-D-ribosyl)imidazole-4-carboxamido]succinate <=> 5-Amino-1-(5-Phospho-D-ribosyl)imidazole-4-carboxamide + Fumarate | cytosol | 4.3.2.2 | (SAG0215_RS119270 or WP_000572890.1) or (WP_000572890.1 or SAG0215_RS119270) | -
Phosphoribosylaminoimidazolecarboxamide Formyltransferase | 10-Formyltetrahydrofolate + 5-Amino-1-(5-Phospho-D-ribosyl)imidazole-4-carboxamide <=> 5-Formamido-1-(5-phospho-D-ribosyl)imidazole-4-carboxamide + 5,6,7,8-Tetrahydrofolate | cytosol | 2.1.2.3 | 1105241.3.470_12.peg | -
IMP Cyclohydrolase | H2O + IMP <=> 5-Formamido-1-(5-phospho-D-ribosyl)imidazole-4-carboxamide | cytosol | 2.1.2.3, 3.5.4.10 | 1105241.3.470_12.peg | -
Glutamine Phosphoribosyldiphosphate Amidotransferase | L-glutamine + H2O + 5-Phospho-alpha-D-ribose 1-diphosphate => L-glutamate + Diphosphate + 5-Phospho-beta-D-ribosylamine | cytosol | 2.4.2.14 | 1105241.3.474.peg | -
phosphoribosylglycinamide synthetase | ATP + Glycine + 5-Phospho-beta-D-ribosylamine => ADP + N1-(5-Phospho-D-ribosyl)glycinamide + H+ + phosphate | cytosol | 6.3.4.13 | 1105241.3.457.peg | -
phosphoribosylglycinamide formyltransferase, irreversible | 10-Formyltetrahydrofolate + N1-(5-Phospho-D-ribosyl)glycinamide => N2-Formyl-N1-(5-phospho-D-ribosyl)glycinamide + H+ + 5,6,7,8-Tetrahydrofolate | cytosol | 2.1.2.2 | 1105241.3.472_3.peg | -
Phosphoribosylformylglycinamidine Synthase | ATP + N2-Formyl-N1-(5-phospho-D-ribosyl)glycinamide + L-glutamine + H2O => ADP + 2-(Formamido)-N1-(5-phospho-D-ribosyl)acetamidine + L-glutamate + H+ + phosphate | cytosol | 6.3.5.3 | 1105241.3.475_5_6.peg or 1105241.3.475_5_6.peg | -
phosphoribosylaminoimidazole synthase | ATP + 2-(Formamido)-N1-(5-phospho-D-ribosyl)acetamidine => ADP + 5-amino-1-(5-phospho-D-ribosyl)imidazole + 2 H+ + phosphate | cytosol | 6.3.3.1 | 1105241.3.473_8.peg | -
Phosphoribosylaminoimidazole carboxylase | 5-amino-1-(5-phospho-D-ribosyl)imidazole + ATP + Bicarbonate => 5-amino-1-(5-phospho-D-ribosyl)imidazole-4-carboxylate + ADP + H+ + phosphate | cytosol | 4.1.1.21 | 1105241.3.455_9.peg or 1105241.3.456_22.peg | -
phosphoribosylaminoimidazolesuccinocarboxamide synthase | 5-amino-1-(5-phospho-D-ribosyl)imidazole-4-carboxylate + L-aspartate + ATP => (S)-2-[5-Amino-1-(5-phospho-D-ribosyl)imidazole-4-carboxamido]succinate + ADP + H+ + phosphate | cytosol | 6.3.2.6 | 1105241.3.451_10.peg | -

Subsystem: Purine synthesis